Oxidative Phosphorylation in an organism or community that the file does not name
Subsystem of SRR9205974.asm1 (Gibbons-Lab/2021_microbiome_course_data), a genome-scale metabolic model of an organism or community that the file does not name. It holds 27 reactions and 44 genes.
The model file names no subsystems; reactions are grouped by the subsystem or pathway that their identifiers have in BiGG, VMH, KEGG or MetaCyc, so a group may be only a fragment of its pathway.

- ADP [cytosol] + 4 H+ [periplasm] + Phosphate [cytosol] ⇌ ATP [cytosol] + H2O [cytosol] + 3 H+ [cytosol]. ATP synthase (four protons for one ATP) (periplasm) (EC 3.6.3.14), encoded by (k141_579_319 and k141_579_326 and k141_823_2) or (k141_579_326 and k141_823_1 and k141_823_2) or (k141_579_319 and k141_579_322 and k141_579_326 and k141_823_2) or (k141_579_319 and k141_579_322 and k141_579_324 and k141_579_326 and k141_823_2). MetaNetX MNXR96136.
- ATP [cytosol] + Calcium [extracellular space] + H2O [cytosol] → ADP [cytosol] + Calcium [cytosol] + H+ [cytosol] + Phosphate [cytosol]. Calcium transport via ABC system (EC 3.6.3.8), encoded by k141_1703_91. Rhea 18105, 18106; MetaNetX MNXR96434.
- 2 H+ [cytosol] + 0.5 O2 [cytosol] + Ubiquinol-8 [cytosol] → H2O [cytosol] + 2 H+ [extracellular space] + Ubiquinone-8 [cytosol]. Cytochrome oxidase bd (ubiquinol-8: 2 protons), encoded by k141_1977_334 or k141_362_1. MetaNetX MNXR97031.
- 2 H+ [cytosol] + 0.5 O2 [cytosol] + Ubiquinol-8 [cytosol] → H2O [cytosol] + 2 H+ [periplasm] + Ubiquinone-8 [cytosol]. Cytochrome oxidase bd (ubiquinol-8: 2 protons) (periplasm), encoded by k141_1977_334. MetaNetX MNXR97031.
- Glycerol 3-phosphate + Ubiquinone-8 → Dihydroxyacetone phosphate + Ubiquinol-8 in the cytosol. Glycerol-3-phosphate dehydrogenase (ubiquinone-8), encoded by k141_1982_317. Rhea 28751, 28752; MetaNetX MNXR99880.
- Hydrogen [cytosol] + 2 H+ [cytosol] + Ubiquinone-8 [cytosol] → 2 H+ [periplasm] + Ubiquinol-8 [cytosol]. Hydrogenase (ubiquinone-8: 2 protons) (periplasm), encoded by k141_1250_103. Rhea 29059, 29060; MetaNetX MNXR100753.
- L-Lactate + Ubiquinone-8 → Pyruvate + Ubiquinol-8 in the cytosol. L-Lactate dehydrogenase (ubiquinone) (EC 1.1.2.3), encoded by k141_1010_85. MetaNetX MNXR101273.
- H2O + Pyruvate + Ubiquinone-8 → Acetate + CO2 + Ubiquinol-8 in the cytosol. Pyruvate oxidase, encoded by k141_1865_13. Rhea 29167, 29168; MetaNetX MNXR103067.
- 4 H+ [cytosol] + NADH [cytosol] + Ubiquinone-8 [cytosol] → 3 H+ [periplasm] + NAD+ [cytosol] + Ubiquinol-8 [cytosol]. NADH dehydrogenase (ubiquinone-8 & 3 protons) (periplasm) (EC 1.6.5.3), encoded by (k141_1250_102 and k141_1250_103 and k141_1250_104 and k141_1250_105 and k141_1250_107 and k141_1250_109 and k141_1250_111 and k141_1448_37) or (k141_1250_102 and k141_1250_103 and k141_1250_104 and k141_1250_105 and k141_1250_107 and k141_1250_109 and k141_1448_37 and k141_361_1) or (k141_1250_102 and k141_1250_103 and k141_1250_104 and k141_1250_105 and k141_1250_107 and k141_1250_109 and k141_1250_111 and k141_1448_37 and k141_361_1) or (k141_1250_102 and k141_1250_103 and k141_1250_104 and k141_1250_107 and k141_1250_108 and k141_1250_109 and k141_1250_111 and k141_1448_35 and k141_1448_37). MetaNetX MNXR101864.
- H+ + NADH + Ubiquinone-8 → NAD+ + Ubiquinol-8 in the cytosol. NADH dehydrogenase (ubiquinone-8 ), encoded by k141_1250_111 or k141_1746_8 or (k141_1250_103 and k141_1250_104 and k141_1250_105 and k141_1250_107 and k141_1250_109 and k141_1250_110 and k141_1448_35 and k141_1448_37). Rhea 29107, 29108; MetaNetX MNXR101872.
- NAD+ + NADPH → NADH + NADP+ in the cytosol. NAD transhydrogenase (EC 1.6.1.1, 1.6.1.2, 1.6.1.3), encoded by k141_1010_97 or k141_1746_3 or k141_915_14. Rhea 11692, 11693; KEGG R00112; MetaNetX MNXR101898.
- 5 H+ + 3 NADH + Nitrite → 2 H2O + 3 NAD+ + Ammonium in the cytosol. Nitrite Reductase (NADH) (EC 1.7.1.15, 1.7.1.4), encoded by k141_1703_52 or k141_345_1. Rhea 24628, 24629; KEGG R00787; MetaNetX MNXR102062.
- ATP + Phosphate → ADP + Diphosphate in the cytosol. Polyphosphate kinase, encoded by k141_1258_162 or k141_579_96 or k141_741_5.
- ATP + Diphosphate → ADP + Inorganic triphosphate in the cytosol. Polyphosphate kinase, encoded by k141_1258_162 or k141_579_96 or k141_741_5.
- 2 O2 + Ubiquinol-8 → 2 H+ + 2 Superoxide anion + Ubiquinone-8 in the cytosol. Quinol monooxygenase (Ubiquinol-8), no gene assigned. Rhea 29175, 29176; MetaNetX MNXR103392.
- FADH2 + Ubiquinone-8 → FAD + Ubiquinol-8 in the cytosol. Succinate dehyrdogenase, encoded by k141_1865_25. MetaNetX MNXR104630.
- Ubiquinone-8 + Succinate → Fumarate + Ubiquinol-8 in the cytosol. Succinate dehydrogenase (irreversible), encoded by k141_1241_99 or (k141_1241_99 and k141_83_89). Rhea 29187, 29188; MetaNetX MNXR99641.
- 2 H+ [periplasm] + NADH [cytosol] + NADP+ [cytosol] → 2 H+ [cytosol] + NAD+ [cytosol] + NADPH [cytosol]. NAD(P) transhydrogenase (periplasm) (EC 1.6.1.1), encoded by k141_915_14. MetaNetX MNXR104805.
- H+ + NADPH + Oxidized thioredoxin → NADP+ + Reduced thioredoxin in the cytosol. Thioredoxin reductase (NADPH) (EC 1.6.4.5, 1.8.1.9), encoded by k141_1079_1 or k141_1494_14 or k141_1555_120 or k141_1685_19 or k141_579_10 or k141_83_256 or (k141_1494_14 and k141_1555_120) or (k141_1494_14 and k141_1685_19). KEGG R02016; MetaNetX MNXR104766.
- 2 H+ [cytosol] + Menaquinol 8 [cytosol] + 0.5 O2 [cytosol] → H2O [cytosol] + 2 H+ [periplasm] + Menaquinone 8 [cytosol]. Cytochrome oxidase bd (menaquinol-8: 2 protons) (periplasm), encoded by k141_1977_334 or (k141_1977_334 and k141_2046_1 and k141_450_1). MetaNetX MNXR97032.
- Glycerol 3-phosphate + Menaquinone 8 → Dihydroxyacetone phosphate + Menaquinol 8 in the cytosol. Glycerol-3-phosphate dehydrogenase (menaquinone-8), encoded by k141_1982_317. Rhea 29223, 29224; MetaNetX MNXR99881.
- L-Lactate + Menaquinone 8 → Menaquinol 8 + Pyruvate in the cytosol. L-Lactate dehydrogenase (menaquinone) (EC 1.1.2.3), encoded by k141_1010_85. MetaNetX MNXR101275.
- H+ + Menaquinone 8 + NADH → Menaquinol 8 + NAD+ in the cytosol. NADH dehydrogenase (menaquinone-8 & 0 protons), encoded by k141_1746_8 or (k141_1250_103 and k141_1250_104 and k141_1250_105 and k141_1250_107 and k141_1250_109 and k141_1448_37) or (k141_1250_103 and k141_1250_104 and k141_1250_105 and k141_1250_107 and k141_1250_109 and k141_1250_110 and k141_1448_35 and k141_1448_37). Rhea 29243, 29244; MetaNetX MNXR101863.
- 4 H+ [cytosol] + Menaquinone 8 [cytosol] + NADH [cytosol] → 3 H+ [periplasm] + Menaquinol 8 [cytosol] + NAD+ [cytosol]. NADH dehydrogenase (menaquinone-8 & 3 protons) (periplasm) (EC 1.6.5.3), encoded by (k141_1250_102 and k141_1250_103 and k141_1250_104 and k141_1250_105 and k141_1250_107 and k141_1250_109 and k141_1250_111 and k141_1448_37) or (k141_1250_102 and k141_1250_103 and k141_1250_104 and k141_1250_105 and k141_1250_107 and k141_1250_109 and k141_1448_37 and k141_361_1) or (k141_1250_102 and k141_1250_103 and k141_1250_104 and k141_1250_105 and k141_1250_107 and k141_1250_109 and k141_1250_111 and k141_1448_37 and k141_361_1). MetaNetX MNXR101865.
- 2-Demethylmenaquinone 8 [cytosol] + 4 H+ [cytosol] + NADH [cytosol] → 2-Demethylmenaquinol 8 [cytosol] + 3 H+ [periplasm] + NAD+ [cytosol]. NADH dehydrogenase (demethylmenaquinone-8 & 3 protons) (periplasm) (EC 1.6.5.3), encoded by (k141_1250_102 and k141_1250_103 and k141_1250_104 and k141_1250_105 and k141_1250_107 and k141_1250_109 and k141_1250_111 and k141_1448_37) or (k141_1250_102 and k141_1250_103 and k141_1250_104 and k141_1250_105 and k141_1250_107 and k141_1250_109 and k141_1448_37 and k141_361_1) or (k141_1250_102 and k141_1250_103 and k141_1250_104 and k141_1250_105 and k141_1250_107 and k141_1250_109 and k141_1250_111 and k141_1448_37 and k141_361_1). MetaNetX MNXR101866.
- 2-Demethylmenaquinol 8 [cytosol] + Tetrathionate [periplasm] → 2-Demethylmenaquinone 8 [cytosol] + 2 H+ [periplasm] + 2 Thiosulfate [periplasm]. Tetrathionate Dehydrogenase Demethylmenaquinol 8 periplasm, no gene assigned. MetaNetX MNXR104780.
- 2-Demethylmenaquinone 8 + H+ + NADH → 2-Demethylmenaquinol 8 + NAD+ in the cytosol. NADH dehydrogenase (demethylmenaquinone-8 & 0 protons), encoded by k141_1746_8 or (k141_1250_103 and k141_1250_104 and k141_1250_105 and k141_1250_107 and k141_1250_109 and k141_1448_37) or (k141_1250_103 and k141_1250_104 and k141_1250_105 and k141_1250_107 and k141_1250_109 and k141_1250_110 and k141_1448_35 and k141_1448_37). Rhea 30507, 30508; MetaNetX MNXR101876.